One subsystem of . (ModelSEED/MicrobiomeNotebooks), a genome-scale metabolic model of Clostridiales bacterium: 16 reactions and 10 genes.
The model file names no subsystems; reactions are grouped by the subsystem or pathway that their identifiers have in BiGG, VMH, KEGG or MetaCyc, so a group may be only a fragment of its pathway.

1. ATP:shikimate 3-phosphotransferase, EC 2.7.1.71
   ATP + Shikimate -> ADP + H+ + 3-phosphoshikimate  (cytosol)
   Genes: HJBCNJ_13875

2. Phosphoenolpyruvate:3-phosphoshikimate 5-O-(1-carboxyvinyl)-transferase, EC 2.5.1.19
   Phosphoenolpyruvate + 3-phosphoshikimate <-> Phosphate + 5-O--1-Carboxyvinyl-3-phosphoshikimate  (cytosol)
   Genes: HJBCNJ_03895

3. 5-O-(1-Carboxyvinyl)-3-phosphoshikimate phosphate-lyase (chorismate-forming), EC 4.2.3.5
   5-O--1-Carboxyvinyl-3-phosphoshikimate -> Phosphate + Chorismate  (cytosol)
   Genes: HJBCNJ_08530

4. Chorismate pyruvatemutase, EC 5.4.99.5
   Chorismate -> Prephenate  (cytosol)
   Genes: HJBCNJ_00055

5. Prephenate:NAD+ oxidoreductase(decarboxylating), EC 1.3.1.12
   NAD + Prephenate -> NADH + CO2 + p-hydroxyphenylpyruvate  (cytosol)
   Genes: HJBCNJ_03895

6. prephenate hydro-lyase (decarboxylating; phenylpyruvate-forming), EC 4.2.1.51, 4.2.1.91
   H+ + Prephenate -> H2O + CO2 + Phenylpyruvate  (cytosol)
   Genes: HJBCNJ_00055

7. chorismate pyruvate-lyase (amino-accepting; anthranilate-forming), EC 4.1.3.27
   NH3 + Chorismate -> Anthranilate + H2O + Pyruvate + H+  (cytosol)

8. N-(5-Phospho-D-ribosyl)anthranilate:pyrophosphate phosphoribosyl-transferase, EC 2.4.2.18
   Anthranilate + PRPP -> PPi + H+ + N-5-phosphoribosyl-anthranilate  (cytosol)

9. N-(5-Phospho-beta-D-ribosyl)anthranilate ketol-isomerase, EC 5.3.1.24
   N-5-phosphoribosyl-anthranilate -> 1-(2-carboxyphenylamino)-1-deoxyribulose 5-phosphate  (cytosol)

10. 1-(2-Carboxyphenylamino)-1-deoxy-D-ribulose-5-phosphate carboxy-lyase(cyclizing), EC 4.1.1.48
   H+ + 1-(2-carboxyphenylamino)-1-deoxyribulose 5-phosphate -> H2O + CO2 + Indoleglycerol phosphate  (cytosol)

11. (1S,2R)-1-C-(indol-3-yl)glycerol 3-phosphate D-glyceraldehyde-3-phosphate-lyase, EC 4.1.2.8, 4.2.1.20
   Indoleglycerol phosphate <-> Glyceraldehyde3-phosphate + indol  (cytosol)
   Genes: HJBCNJ_13215

12. L-serine hydro-lyase (adding indole; L-tryptophan-forming), EC 4.2.1.122, 4.2.1.20
   L-Serine + indol -> H2O + L-Tryptophan  (cytosol)
   Genes: HJBCNJ_13215

13. Shikimate:NADP+ 3-oxidoreductase, EC 1.1.1.25, 1.1.1.282
   NADP + Shikimate <-> NADPH + H+ + 3-Dehydroshikimate  (cytosol)
   Genes: HJBCNJ_13955 or HJBCNJ_13955

14. Phosphoenolpyruvate:D-erythrose-4-phosphate C-(1-carboxyvinyl)transferase (phosphate hydrolysing, 2-carboxy-2-oxoethyl-forming), EC 2.5.1.54, 4.1.2.15
   H2O + Phosphoenolpyruvate + D-Erythrose4-phosphate -> Phosphate + DAHP  (cytosol)
   Genes: HJBCNJ_03915 or HJBCNJ_15070

15. 2-Dehydro-3-deoxy-D-arabino-heptonate 7-phosphate phosphate-lyase (cyclyzing), EC 4.2.3.4
   DAHP -> Phosphate + 5-Dehydroquinate  (cytosol)
   Genes: HJBCNJ_06050

16. 3-Dehydroquinate hydro-lyase, EC 4.2.1.10
   5-Dehydroquinate -> H2O + 3-Dehydroshikimate  (cytosol)
   Genes: HJBCNJ_03885

Genes: HJBCNJ_13215, HJBCNJ_13875, HJBCNJ_03895, HJBCNJ_06050, HJBCNJ_00055, HJBCNJ_13955, HJBCNJ_08530, HJBCNJ_03885, HJBCNJ_03915, HJBCNJ_15070

Subsystem: Phenylalanine, tyrosine and tryptophan biosynthesis